Model Exported from COBRA Toolbox (duartetorreserick/Genome-scale_metabolic_reconstruction): superpathway of purine nucleotides de novo biosynthesis II
Organism: an organism or community that the file does not name
17 reactions and 27 genes.
The model file names no subsystems; reactions are grouped by the subsystem or pathway that their identifiers have in BiGG, VMH, KEGG or MetaCyc, so a group may be only a fragment of its pathway.

1. 5'-Phosphoribosylformylglycinamide:L-glutamine amido-ligase (FGAMSYN-RXN), EC 6.3.5.3
   H2O + ATP + N2-formyl-N1-(5-phospho-beta-D-ribosyl)glycinamide + L-glutamine → H+ + 2-(formamido)-N1-(5-phospho-beta-D-ribosyl)acetamidine + ADP + phosphate + L-glutamate  (cytosol)
   Genes: G_PHVUL.009G004700 or G_PHVUL.001G234500
   Rhea 17129; KEGG R04463

2. 2-(Formamido)-N1-(5-phosphoribosyl)acetamidine cyclo-ligase (AIRS-RXN), EC 6.3.3.1
   2-(formamido)-N1-(5-phospho-beta-D-ribosyl)acetamidine + ATP → H+ + 5-amino-1-(5-phospho-beta-D-ribosyl)imidazole + ADP + phosphate  (cytosol)
   Genes: G_PHVUL.002G273500
   Rhea 23033; KEGG R04208

3. ATP:AMP phosphotransferase (ADENYL-KIN-RXN), EC 2.7.4.3
   ATP + AMP ⇌ 2 ADP  (cytosol)
   Genes: G_PHVUL.003G209400 or G_PHVUL.009G208900 or G_PHVUL.011G003000 or G_PHVUL.004G086200 or G_PHVUL.007G162600 or G_PHVUL.001G095650 or G_PHVUL.001G173800
   Rhea 12973; KEGG R00127

4. ATP:nucleoside-diphosphate phosphatransferase (DADPKIN-RXN), EC 2.7.4.6
   ATP + dADP → ADP + dATP  (cytosol)
   Genes: G_PHVUL.002G297900 or G_PHVUL.003G208500 or G_PHVUL.010G128100 or G_PHVUL.010G045400
   Rhea 27675; KEGG R01137

5. 1-(5-Phosphoribosyl)-5-amino-4-carboxyimidazole:L-aspartate ligase (SAICARSYN-RXN), EC 6.3.2.6
   ATP + L-aspartate + 5-amino-1-(5-phospho-D-ribosyl)imidazole-4-carboxylate → H+ + ADP + phosphate + 5'-phosphoribosyl-4-(N-succinocarboxamide)-5-aminoimidazole  (cytosol)
   Genes: G_PHVUL.008G178500
   Rhea 22628; KEGG R04591

6. 1-(5'-Phosphoribosyl)-5-amino-4-(N-succinocarboxamide)-imidazole (AICARSYN-RXN), EC 4.3.2.2
   5'-phosphoribosyl-4-(N-succinocarboxamide)-5-aminoimidazole → 5-amino-1-(5-phospho-D-ribosyl)imidazole-4-carboxamide + fumarate  (cytosol)
   Genes: G_PHVUL.008G226900
   Rhea 23923; KEGG R04559

7. 10-Formyltetrahydrofolate:5'-phosphoribosyl-5-amino-4- (AICARTRANSFORM-RXN), EC 2.1.2.3
   an N10-formyltetrahydrofolate + 5-amino-1-(5-phospho-D-ribosyl)imidazole-4-carboxamide → a tetrahydrofolate + 5-formamido-1-(5-phospho-D-ribosyl)-imidazole-4-carboxamide  (cytosol)
   Genes: G_PHVUL.005G018700
   Rhea 22195; KEGG R04560

8. IMP 1,2-hydrolase (decyclizing) (IMPCYCLOHYDROLASE-RXN), EC 3.5.4.10
   5-formamido-1-(5-phospho-D-ribosyl)-imidazole-4-carboxamide → H2O + IMP  (cytosol)
   Genes: G_PHVUL.005G018700
   Rhea 18448; KEGG R01127

9. IMP:NAD+ oxidoreductase (IMP-DEHYDROG-RXN), EC 1.1.1.205
   H2O + NAD+ + IMP ⇌ H+ + NADH + XMP  (cytosol)
   Genes: G_PHVUL.005G048700
   Rhea 11711; KEGG R01130

10. Xanthosine-5'-phosphate:L-glutamine amido-ligase (AMP-forming) (GMP-SYN-GLUT-RXN), EC 6.3.5.2
   H2O + ATP + L-glutamine + XMP → 2 H+ + L-glutamate + AMP + diphosphate + GMP  (cytosol)
   Genes: G_PHVUL.002G290100
   Rhea 11681; KEGG R01231

11. ATP:(d)GMP phosphotransferase (GUANYL-KIN-RXN), EC 2.7.4.8
   ATP + GMP ⇌ ADP + GDP  (cytosol)
   Genes: G_PHVUL.007G253800 or G_PHVUL.001G135600 or G_PHVUL.006G155400
   Rhea 20780; KEGG R00332

12. IMP:L-aspartate ligase (GDP-forming) (ADENYLOSUCCINATE-SYNTHASE-RXN), EC 6.3.4.4
   GTP + L-aspartate + IMP → 2 H+ + phosphate + GDP + adenylo-succinate  (cytosol)
   Genes: G_PHVUL.001G136400
   Rhea 15753; KEGG R01135

13. N6-(1,2-Dicarboxyethyl)AMP AMP-lyase (AMPSYN-RXN), EC 4.3.2.2
   adenylo-succinate → AMP + fumarate  (cytosol)
   Genes: G_PHVUL.008G226900
   Rhea 16856; KEGG R01083

14. GDPREDUCT-RXN, EC 1.17.4.1
   GDP + a reduced thioredoxin → H2O + dGDP + an oxidized thioredoxin  (cytosol)
   Rhea 28032; KEGG R02019

15. 5-Phosphoribosylamine:pyrophosphate phosphoribosyltransferase (PRPPAMIDOTRANS-RXN), EC 2.4.2.14
   H2O + L-glutamine + 5-phospho-alpha-D-ribose 1-diphosphate → L-glutamate + diphosphate + 5-phospho-beta-D-ribosylamine  (cytosol)
   Genes: G_PHVUL.009G002200 or G_PHVUL.011G103800 or G_PHVUL.011G170200
   Rhea 14908; KEGG R01072

16. 5-Phospho-D-ribosylamine:glycine ligase (ADP-forming) (GLYRIBONUCSYN-RXN), EC 6.3.4.13
   ATP + glycine + 5-phospho-beta-D-ribosylamine → H+ + ADP + phosphate + N1-(5-phospho-beta-D-ribosyl)glycinamide  (cytosol)
   Genes: G_PHVUL.007G182100
   Rhea 17453; KEGG R04144

17. ATP:nucleoside-diphosphate phosphatransferase (GDPKIN-RXN), EC 2.7.4.6
   ATP + GDP → ADP + GTP  (cytosol)
   Rhea 27687; KEGG R00330